One subsystem of Path2Models BMID000000141924, a genome-scale metabolic model of Salmonella paratyphi C (strain RKS4594): 32 reactions and 58 genes.
The model assigns no subsystems; reactions are grouped by the KEGG pathway of their KEGG reaction, so a group may be only a fragment of its pathway. Arrows are two-way because the pipeline did not curate directions.

1. 5-phosphoribosylamine:diphosphate phospho-alpha-D-ribosyltransferase (glutamate-amidating), EC 2.4.2.14
   H2O + L-glutamine zwitterion + 5-phosphoribosyl diphosphate ⇌ diphosphate(3-) + 5-phosphonato-D-ribosylaminium(1-) + L-glutamate  (intracellular)
   Genes: SPC_1344 or MetaCyc_GH9O_607_MONOMER

2. hydrogen-carbonate:L-glutamine amido-ligase (ADP-forming, carbamate-phosphorylating), EC 6.3.5.5
   H2O + 2 ATP + L-glutamine zwitterion + bicarbonate ⇌ 2 H(+) + carbamoyl phosphate(2-) + 2 ADP + L-glutamate + phosphate  (intracellular)
   Genes: SPC_0071 or SPC_0072 or MetaCyc_GH9O_81_MONOMER or MetaCyc_GH9O_82_MONOMER

3. carbamoyl-phosphate:L-aspartate carbamoyltransferase, EC 2.1.3.2
   H(+) + N-carbamoyl-L-aspartate(2-) + phosphate ⇌ carbamoyl phosphate(2-) + L-aspartate(1-)  (intracellular)
   Genes: SPC_4591 or SPC_4592 or MetaCyc_GH9O_5602_MONOMER or MetaCyc_GH9O_5603_MONOMER

4. IMP:L-aspartate ligase (GDP-forming), EC 6.3.4.4
   H(+) + IMP(2-) + L-aspartate(1-) + GTP ⇌ 2 H(+) + GDP(2-) + N(6)-(1,2-dicarboxylatoethyl)-AMP(4-) + phosphate  (intracellular)
   Genes: SPC_4513 or MetaCyc_GH9O_5488_MONOMER

5. N6-(1,2-dicarboxyethyl)AMP AMP-lyase (fumarate-forming), EC 4.3.2.2
   AMP + fumarate(2-) ⇌ N(6)-(1,2-dicarboxylatoethyl)-AMP(4-)  (intracellular)
   Genes: SPC_2512 or MetaCyc_GH9O_2279_MONOMER

6. L-aspartate:ammonia ligase (AMP-forming), EC 6.3.1.1, 6.3.5.4
   H(+) + diphosphate(3-) + AMP + L-asparagine zwitterion ⇌ NH4(+) + ATP + L-aspartate(1-)  (intracellular)
   Genes: SPC_3962 or SPC_0689 or SPC_2438 or SPC_3171 or SPC_3672 or MetaCyc_GH9O_2859_MONOMER or MetaCyc_GH9O_4811_MONOMER

7. L-aspartate:L-glutamine amido-ligase (AMP-forming), EC 6.3.5.4
   H2O + ATP + L-glutamine zwitterion + L-aspartate(1-) ⇌ H(+) + diphosphate(3-) + AMP + L-asparagine zwitterion + L-glutamate  (intracellular)
   Genes: SPC_0689 or SPC_2438 or SPC_3171 or SPC_3672 or SPC_3962 or SPC_3400 or SPC_3401 or MetaCyc_GH9O_2859_MONOMER or MetaCyc_GH9O_4811_MONOMER

8. L-Asparagine amidohydrolase, EC 3.5.1.1, 3.5.1.38, 3.5.5.4
   NH4(+) + L-aspartate(1-) ⇌ L-asparagine zwitterion + H2O  (intracellular)
   Genes: SPC_2438 or SPC_3171 or SPC_3672 or SPC_0689 or SPC_3962 or MetaCyc_GH9O_2047_MONOMER or MetaCyc_GH9O_2647_MONOMER or MetaCyc_GH9O_3861_MONOMER

9. L-Aspartate:2-oxoglutarate aminotransferase, EC 2.6.1.1
   oxaloacetate + L-glutamate ⇌ 2-oxoglutarate + L-aspartate(1-)  (intracellular)
   Genes: SPC_0999 or SPC_1377 or MetaCyc_GH9O_5222_MONOMER

10. L-Alanine:2-oxoglutarate aminotransferase, EC 2.6.1.2
   pyruvate + L-glutamate ⇌ 2-oxoglutarate + L-alanine zwitterion  (intracellular)
   Genes: SPC_1377 or SPC_0999

11. L-Glutamate:NADP+ oxidoreductase (transaminating), EC 1.4.1.13
   H(+) + 2-oxoglutarate + L-glutamine zwitterion + NADPH ⇌ NADP(+) + 2 L-glutamate  (intracellular)
   Genes: SPC_3400 or SPC_3401 or SPC_0999 or SPC_1935 or SPC_2433 or SPC_0689 or MetaCyc_GH9O_4143_MONOMER or MetaCyc_GH9O_4144_MONOMER

12. L-glutamate:NAD+ oxidoreductase (transaminating), EC 1.4.1.14
   H(+) + NADH(2-) + 2-oxoglutarate + L-glutamine zwitterion ⇌ NAD(+) + 2 L-glutamate  (intracellular)
   Genes: SPC_3400 or SPC_3401 or SPC_0999 or SPC_1935 or SPC_2433 or SPC_0689 or MetaCyc_GH9O_4143_MONOMER or MetaCyc_GH9O_4144_MONOMER

13. L-glutamate:NAD+ oxidoreductase (deaminating), EC 1.4.1.2, 1.4.1.3, 1.4.1.4
   H2O + NAD(+) + L-glutamate ⇌ H(+) + NADH(2-) + NH4(+) + 2-oxoglutarate  (intracellular)
   Genes: SPC_1935 or SPC_2433 or SPC_0999 or SPC_3400 or SPC_3401 or MetaCyc_GH9O_2041_MONOMER

14. L-Glutamate:NADP+ oxidoreductase (deaminating), EC 1.4.1.13, 1.4.1.2, 1.4.1.3, 1.4.1.4
   H2O + NADP(+) + L-glutamate ⇌ H(+) + NH4(+) + 2-oxoglutarate + NADPH  (intracellular)
   Genes: SPC_1935 or SPC_2433 or SPC_0999 or SPC_3400 or SPC_3401 or MetaCyc_GH9O_2041_MONOMER or MetaCyc_GH9O_4143_MONOMER or MetaCyc_GH9O_4144_MONOMER

15. 4-aminobutanoate:2-oxoglutarate aminotransferase, EC 2.6.1.19
   4-oxobutanoate + L-glutamate ⇌ 4-aminobutanoate + 2-oxoglutarate  (intracellular)
   Genes: SPC_2835 or MetaCyc_GH9O_3460_MONOMER

16. 4-aminobutyrate transaminase (pyruvate dependent), EC 2.6.1.-, 2.6.1.96
   4-oxobutanoate + L-alanine zwitterion ⇌ 4-aminobutanoate + pyruvate  (intracellular)
   Genes: SPC_2835

17. L-Alanine:glyoxylate aminotransferase, EC 2.6.1.44
   pyruvate + glycine ⇌ L-alanine zwitterion + glyoxylate  (intracellular)
   Genes: SPC_1377

18. L-Alanine:NAD+ oxidoreductase (deaminating), EC 1.4.1.1
   H2O + L-alanine zwitterion + NAD(+) ⇌ H(+) + NADH(2-) + NH4(+) + pyruvate  (intracellular)
   Genes: SPC_1377

19. Succinate-semialdehyde:NAD+ oxidoreductase, EC 1.2.1.16, 1.2.1.24
   2 H(+) + NADH(2-) + succinate(2-) ⇌ 4-oxobutanoate + H2O + NAD(+)  (intracellular)
   Genes: SPC_2834

20. (S)-1-pyrroline-5-carboxylate:NAD+ oxidoreductase, EC 1.5.1.-, 1.5.1.12
   2 H2O + (S)-1-pyrroline-5-carboxylate + NAD(+) ⇌ H(+) + NADH(2-) + L-glutamate  (intracellular)
   Genes: SPC_2625

21. L-Glutamate:ammonia ligase (ADP-forming), EC 6.3.1.2
   H(+) + L-glutamine zwitterion + ADP + phosphate ⇌ NH4(+) + ATP + L-glutamate  (intracellular)
   Genes: SPC_4110 or MetaCyc_GH9O_4960_MONOMER

22. (S)-1-pyrroline-5-carboxylate:NADP+ oxidoreductase, EC 1.5.1.12
   2 H2O + (S)-1-pyrroline-5-carboxylate + NADP(+) ⇌ H(+) + NADPH + L-glutamate  (intracellular)
   Genes: SPC_2625 or MetaCyc_GH9O_2420_MONOMER

23. L-glutamine:D-fructose-6-phosphate isomerase (deaminating), EC 2.6.1.16
   L-glutamine zwitterion + beta-D-fructofuranose 6-phosphate(2-) ⇌ 2-ammonio-2-deoxy-D-glucopyranose 6-phosphate(1-) + L-glutamate  (intracellular)
   Genes: SPC_3946 or SPC_0693 or SPC_2524 or MetaCyc_GH9O_4792_MONOMER

24. L-Glutamine amidohydrolase, EC 1.4.1.13, 1.4.7.1, 3.5.1.2, 3.5.1.38, 4.3.3.6, 6.3.5.4, 6.3.5.5
   H2O + L-glutamine zwitterion ⇌ NH4(+) + L-glutamate  (intracellular)
   Genes: SPC_4110 or MetaCyc_GH9O_81_MONOMER or MetaCyc_GH9O_82_MONOMER or MetaCyc_GH9O_1776_MONOMER or MetaCyc_GH9O_2859_MONOMER or MetaCyc_GH9O_4143_MONOMER or MetaCyc_GH9O_4144_MONOMER or MetaCyc_GH9O_4811_MONOMER

25. L-Aspartic acid:oxygen oxidoreductase (deaminating), EC 1.4.3.15, 1.4.3.16, 1.4.3.2
   H2O + dioxygen + L-aspartate(1-) ⇌ NH4(+) + hydrogen peroxide + oxaloacetate  (intracellular)
   Genes: SPC_2752

26. L-Aspartate ammonia-lyase, EC 3.5.1.38, 4.3.1.1
   NH4(+) + fumarate(2-) ⇌ L-aspartate(1-)  (intracellular)
   Genes: SPC_4476 or MetaCyc_GH9O_5444_MONOMER

27. aspartate racemase, EC 5.1.1.13
   D-aspartate(1-) ⇌ L-aspartate(1-)  (intracellular)
   Genes: SPC_4647

28. L-Citrulline:L-aspartate ligase (AMP-forming), EC 6.3.4.5
   H(+) + diphosphate(3-) + AMP + (N(omega)-L-arginino)succinate(1-) ⇌ L-citrulline zwitterion + ATP + L-aspartate(1-)  (intracellular)
   Genes: SPC_3360 or MetaCyc_GH9O_4092_MONOMER

29. L-alanine:oxaloacetate aminotransferase, EC 2.6.1.12
   pyruvate + L-aspartate(1-) ⇌ L-alanine zwitterion + oxaloacetate  (intracellular)
   Genes: SPC_1377

30. Carbon-dioxide:ammonia ligase (ADP-forming,carbamate-phosphorylating), EC 6.3.4.16
   3 H(+) + carbamoyl phosphate(2-) + 2 ADP + phosphate ⇌ CO(2) + NH4(+) + H2O + 2 ATP  (intracellular)
   Genes: SPC_0546 or SPC_4598 or MetaCyc_GH9O_81_MONOMER or MetaCyc_GH9O_82_MONOMER

31. Succinate-semialdehyde:NADP+ oxidoreductase, EC 1.2.1.16, 1.2.1.79
   2 H(+) + succinate(2-) + NADPH ⇌ 4-oxobutanoate + H2O + NADP(+)  (intracellular)
   Genes: SPC_2834 or MetaCyc_GH9O_1777_MONOMER or MetaCyc_GH9O_3459_MONOMER

32. 2-(Nomega-L-arginino)succinate arginine-lyase (fumarate-forming), EC 4.3.2.1
   L-argininium(1+) + fumarate(2-) ⇌ (N(omega)-L-arginino)succinate(1-)  (intracellular)
   Genes: SPC_4232 or MetaCyc_GH9O_5098_MONOMER

Subsystem: Alanine, aspartate and glutamate metabolism